One subsystem of SRR9205724.asm1 (Gibbons-Lab/2021_microbiome_course_data), a genome-scale metabolic model of an organism or community that the file does not name: 19 reactions and 16 genes.
The model file names no subsystems; reactions are grouped by the subsystem or pathway that their identifiers have in BiGG, VMH, KEGG or MetaCyc, so a group may be only a fragment of its pathway.

1. Allantoate amidinohydrolase  reversible, EC 3.5.3.4
   Allantoate + H2O <=> (-)-Ureidoglycolate + Urea  (cytosol)
   Rhea 11016, 11017; KEGG R02422; MetaNetX MNXR95767

2. N Formyl L glutamate amidohydrolase
   N-Formyl-L-glutamate + H2O => Formate + L-Glutamate + H+  (cytosol)

3. Histidinol-phosphate transaminase, EC 2.6.1.9
   L-Glutamate + 3-(Imidazol-4-yl)-2-oxopropyl phosphate => 2-Oxoglutarate + L-Histidinol phosphate  (cytosol)
   Genes: k141_50_131 or k141_84_62 or (k141_50_131 and k141_63_11)
   Rhea 23744, 23745; KEGG R03243; MetaNetX MNXR95852

4. Histidinol-phosphatase, EC 3.1.3.15
   H2O + L-Histidinol phosphate => L-Histidinol + Phosphate  (cytosol)
   Genes: k141_26_42 or k141_84_61
   Rhea 14465, 14466; KEGG R03013; MetaNetX MNXR100642

5. Histidinol dehydrogenase, cytosol, EC 1.1.1.23
   H2O + L-Histidinol + 2 Nicotinamide adenine dinucleotide => 3 H+ + L-Histidine + 2 Nicotinamide adenine dinucleotide - reduced  (cytosol)
   Genes: k141_84_63
   Rhea 20641, 20642; KEGG R01158; MetaNetX MNXR100587

6. Histidase r, EC 4.3.1.3
   L-Histidine => Ammonium + Urocanate  (cytosol)
   Genes: k141_123_15
   Rhea 21232, 21233; KEGG R01168; MetaNetX MNXR100639

7. Urocanase, EC 4.2.1.49
   H2O + Urocanate => 4-Imidazolone-5-propanoate  (cytosol)
   Genes: k141_123_19
   Rhea 13101, 13102; KEGG R02914; MetaNetX MNXR105150

8. Imidazolonepropionase, EC 3.5.2.7
   4-Imidazolone-5-propanoate + H2O => N-Formimidoyl-L-glutamate  (cytosol)
   Genes: k141_123_17
   Rhea 23660, 23661; KEGG R02288; MetaNetX MNXR100896

9. Formimidoyltransferase cyclodeaminase, EC 2.1.2.5, 4.3.1.4
   N-Formimidoyl-L-glutamate + 5,6,7,8-Tetrahydrofolate => 5-Formiminotetrahydrofolate + L-Glutamate  (cytosol)
   Genes: k141_123_18
   Rhea 15097, 15098; KEGG R02287; MetaNetX MNXR100281

10. Histidinol dehydrogenase, EC 1.1.1.23
   H2O + L-Histidinol + 2 Nicotinamide adenine dinucleotide => 3 H+ + L-Histidine + 2 Nicotinamide adenine dinucleotide - reduced  (cytosol)
   Genes: k141_84_63
   Rhea 20641, 20642; KEGG R01158; MetaNetX MNXR100587

11. Histidinol dehydrogenase step (Histidinal forming)
   L-Histidinol + Nicotinamide adenine dinucleotide <=> H+ + L-histidinal + Nicotinamide adenine dinucleotide - reduced  (cytosol)
   Genes: k141_84_63

12. Histidinol dehydrogenase (histidine forming)
   H2O + L-histidinal + Nicotinamide adenine dinucleotide => 2 H+ + L-Histidine + Nicotinamide adenine dinucleotide - reduced  (cytosol)
   Genes: k141_84_63

13. Phosphoribosylpyrophosphate synthetase, EC 2.7.6.1
   ATP + Alpha-D-Ribose 5-phosphate <=> AMP + H+ + 5-Phospho-alpha-D-ribose 1-diphosphate  (cytosol)
   Genes: k141_105_60
   MetaNetX MNXR103215

14. ATP phosphoribosyltransferase, EC 2.4.2.17
   ATP + 5-Phospho-alpha-D-ribose 1-diphosphate => Diphosphate + 1-(5-Phosphoribosyl)-ATP  (cytosol)
   Genes: k141_84_64
   Rhea 18473, 18474; KEGG R01071; MetaNetX MNXR96132

15. Phosphoribosyl-ATP pyrophosphatase, EC 3.6.1.31
   H2O + 1-(5-Phosphoribosyl)-ATP => H+ + Diphosphate + 1-(5-Phosphoribosyl)-AMP  (cytosol)
   Genes: k141_50_134 or k141_77_177 or k141_84_63
   Rhea 22828, 22829; KEGG R04035; MetaNetX MNXR103155

16. Phosphoribosyl-AMP cyclohydrolase, EC 3.5.4.19
   H2O + 1-(5-Phosphoribosyl)-AMP => 1-(5-Phosphoribosyl)-5-[(5-phosphoribosylamino)methylideneamino]imidazole-4-carboxamide  (cytosol)
   Genes: k141_50_134 or k141_84_63
   Rhea 20049, 20050; KEGG R04037; MetaNetX MNXR103154

17. 1-(5-phosphoribosyl)-5-[(5-phosphoribosylamino)methylideneamino)imidazole-4-carboxamide isomerase, EC 5.3.1.16
   1-(5-Phosphoribosyl)-5-[(5-phosphoribosylamino)methylideneamino]imidazole-4-carboxamide <=> 5-[(5-phospho-1-deoxyribulos-1-ylamino)methylideneamino]-1-(5-phosphoribosyl)imidazole-4-carboxamide  (cytosol)
   Genes: k141_50_132
   Rhea 15469, 15470; KEGG R04640; MetaNetX MNXR103169

18. Imidazole-glycerol-3-phosphate synthase, EC 2.4.2.-, 4.1.3.-
   L-Glutamine + 5-[(5-phospho-1-deoxyribulos-1-ylamino)methylideneamino]-1-(5-phosphoribosyl)imidazole-4-carboxamide => 5-Amino-1-(5-Phospho-D-ribosyl)imidazole-4-carboxamide + D-erythro-1-(Imidazol-4-yl)glycerol 3-phosphate + L-Glutamate + H+  (cytosol)
   Genes: k141_50_131 or k141_50_133 or (k141_50_131 and k141_50_133)
   Rhea 24793, 24794; KEGG R04558; MetaNetX MNXR100811

19. Imidazoleglycerol-phosphate dehydratase, EC 4.2.1.19
   D-erythro-1-(Imidazol-4-yl)glycerol 3-phosphate => H2O + 3-(Imidazol-4-yl)-2-oxopropyl phosphate  (cytosol)
   Genes: k141_84_61
   Rhea 11040, 11041; KEGG R03457; MetaNetX MNXR100813

Genes: k141_84_64, k141_123_18, k141_84_63, k141_123_15, k141_26_42, k141_84_61, k141_50_131, k141_84_62, k141_63_11, k141_50_133, k141_123_17, k141_50_134, k141_77_177, k141_50_132, k141_105_60, k141_123_19

Subsystem: Histidine metabolism